One subsystem of KBase model GCF_000008205.1, a genome-scale metabolic model of Mesomycoplasma hyopneumoniae J: 10 reactions.
The model file names no subsystems; reactions are grouped by the subsystem or pathway that their identifiers have in BiGG, VMH, KEGG or MetaCyc, so a group may be only a fragment of its pathway.

1. LPS heptose kinase I (LPS core synthesis)
   ATP + heptosyl-heptosyl-kdo2-lipidA -> ADP + 4 H+ + phospho-heptosyl-heptosyl-kdo2-lipidA  (cytosol)

2. heptosyltransferase III (LPS core synthesis)
   ADP-L-glycero-D-manno-heptose + phospho-heptosyl-heptosyl-kdo2-lipidA -> ADP + heptosyl-phospho-heptosyl-heptosyl-kdo2-lipidA  (cytosol)

3. LPS heptose kinase II (LPS core synthesis)
   ATP + heptosyl-phospho-heptosyl-heptosyl-kdo2-lipidA -> ADP + H+ + phospho-heptosyl-phospho-heptosyl-heptosyl-kdo2-lipidA  (cytosol)

4. 3-deoxy-D-manno-octulosonic acid transferase III (LPS core biosynthesis)
   CMP-KDO + phospho-heptosyl-phospho-heptosyl-heptosyl-kdo2-lipidA -> CMP + H+ + kdo-phospho-heptosyl-phospho-heptosyl-heptosyl-kdo2-lipidA  (cytosol)

5. rhamnosyltransferase I (LPS core biosynthesis)
   4 H+ + dTDP-rhamnose + kdo-phospho-heptosyl-phospho-heptosyl-heptosyl-kdo2-lipidA -> dTDP + inner core oligosaccharide lipid A  (cytosol)

6. glucosyltransferase I (LPS core synthesis)
   UDP-glucose + inner core oligosaccharide lipid A -> UDP + 4 H+ + glucosyl-inner core oligosaccharide lipid A  (cytosol)

7. galactosyltransferase I (LPS core synthesis)
   UDP-glucose + glucosyl-inner core oligosaccharide lipid A -> UDP + galactosyl-glucosyl-inner core oligosaccharide lipid A  (cytosol)

8. glucosyltransferase II (LPS core synthesis)
   UDP-glucose + galactosyl-glucosyl-inner core oligosaccharide lipid A -> UDP + glucosyl-galactosyl-glucosyl-inner core oligosaccharide lipid A  (cytosol)

9. glucosyltransferase III (LPS core synthesis)
   UDP-glucose + glucosyl-galactosyl-glucosyl-inner core oligosaccharide lipid A -> UDP + glucosyl-glucosyl-galactosyl-glucosyl-inner core oligosaccharide lipid A  (cytosol)

10. heptosyltransferase IV (LPS core synthesis)
   ADP-L-glycero-D-manno-heptose + glucosyl-glucosyl-galactosyl-glucosyl-inner core oligosaccharide lipid A -> ADP + core oligosaccharide lipid A  (cytosol)

Subsystem: Lipopolysaccharide Biosynthesis / Recycling